One subsystem of AGORA2 Acinetobacter baumannii AB TG2030, a genome-scale metabolic model of Acinetobacter baumannii AB TG2030, version 2.01: 18 reactions and 24 genes.

1. 3-deoxy-D-arabino-heptulosonate 7-phosphate synthetase, EC 4.1.2.15
   D-Erythrose 4-phosphate + Water + Phosphoenolpyruvate => 2-Dehydro-3-deoxy-D-arabino-heptonate 7-phosphate + hydrogenphosphate  (cytosol)
   Genes: unknown gene and (B776_RS0100620 or B776_RS0106010) and unknown gene

2. 3-dehydroquinate synthase, EC 4.2.3.4
   2-Dehydro-3-deoxy-D-arabino-heptonate 7-phosphate => 3-Dehydroquinate + hydrogenphosphate  (cytosol)
   Genes: B776_RS0112805

3. 3-dehydroquinate dehydratase, irreversible, EC 4.2.1.10
   3-Dehydroquinate => 3-Dehydroshikimate + Water  (cytosol)
   Genes: B776_RS0109040 or B776_RS0108530

4. 3-Dehydroshikimate hydro-lyase, EC 4.2.1.118
   3-Dehydroshikimate => Protocatechuate + Water  (cytosol)
   Genes: B776_RS0109045

5. shikimate dehydrogenase, EC 1.1.1.25
   3-Dehydroshikimate + proton + Nicotinamide adenine dinucleotide phosphate - reduced <=> Nicotinamide adenine dinucleotide phosphate + Shikimate  (cytosol)
   Genes: B776_RS0113200

6. shikimate kinase, EC 2.7.1.71
   ATP + Shikimate => ADP + proton + Shikimate 5-phosphate  (cytosol)
   Genes: 1221279.3.2444_1.peg

7. 3-phosphoshikimate 1-carboxyvinyltransferase, EC 2.5.1.19
   Phosphoenolpyruvate + Shikimate 5-phosphate <=> 5-O-(1-Carboxyvinyl)-3-phosphoshikimate + hydrogenphosphate  (cytosol)
   Genes: 1221279.3.3180_23_6.peg

8. chorismate synthase, EC 4.2.3.5
   5-O-(1-Carboxyvinyl)-3-phosphoshikimate => chorismate + hydrogenphosphate  (cytosol)
   Genes: 1221279.3.877_9.peg

9. chorismate mutase, EC 5.4.99.5
   chorismate => Prephenate  (cytosol)
   Genes: 1221279.3.3181_10_13.peg

10. L-arogenate:2-oxoglutarate aminotransferase, EC 2.6.1.57
   L-Arogenate + Oxaloacetate <=> L-aspartate + Prephenate  (cytosol)
   Genes: 1221279.3.1063_21.peg or 1221279.3.1601_21.peg or 1221279.3.2739_20.peg or 1221279.3.2894_16.peg or 1221279.3.3200_21.peg or 1221279.3.3481_21.peg or 1221279.3.654_21.peg or 1221279.3.966_21.peg or 1221279.3.982_21.peg

11. prephenate dehydratase, EC 4.2.1.51
   proton + Prephenate => Carbon dioxide + Water + keto-phenylpyruvate  (cytosol)
   Genes: 1221279.3.3181_10_13.peg

12. Phenylalanine Transaminase, EC 2.6.1.1, 2.6.1.42, 2.6.1.5, 2.6.1.57, 2.6.1.58, 2.6.1.9
   2-Oxoglutarate + L-phenylalanine <=> L-glutamate + keto-phenylpyruvate  (cytosol)
   Genes: 1221279.3.1063_21.peg or 1221279.3.1601_21.peg or 1221279.3.2739_20.peg or 1221279.3.2894_16.peg or 1221279.3.3200_21.peg or 1221279.3.3481_21.peg or 1221279.3.654_21.peg or 1221279.3.966_21.peg or 1221279.3.982_21.peg

13. Phenylpyruvate:Oxygen Oxidoreductase (Hydroxylating, Decarboxylating), EC 1.13.11.27
   O2 + keto-phenylpyruvate => 2-Hydroxyphenylacetate + Carbon dioxide  (cytosol)
   Genes: B776_RS0118380

14. Quinate:pyrroloquinoline-quinone 5-oxidoreductase, EC 1.1.99.25
   Pyrroloquinoline-quinone + Quinate => 3-Dehydroquinate + Reduced pyrroloquinoline-quinone  (cytosol)
   Genes: B776_RS0109055

15. Phenylacetaldehyde:NAD+ Oxidoreductase Phenylalanine Metabolism Styrene Degradation, EC 1.2.1.5
   Water + Nicotinamide adenine dinucleotide + phenylacetaldehyde => 2 proton + Nicotinamide adenine dinucleotide - reduced + phenylacetate  (cytosol)
   Genes: B776_RS0109190

16. Phenylacetate Coenzyme A Ligase, EC 6.2.1.30
   ATP + Coenzyme A + phenylacetate => AMP + phenylacetyl-CoA(4-) + Diphosphate  (cytosol)
   Genes: B776_RS0116370

17. predicted multicomponent oxygenase/reductase subunit for phenylacetic acid degradation, EC 1.14.13.149
   Water + O2 + phenylacetyl-CoA(4-) => cis-dihydrodiol derivative of phenylacetyl-CoA  (cytosol)

18. Beta-ketoadipyl-CoA thiolase, EC 2.3.1.16
   Coenzyme A + cis-dihydrodiol derivative of phenylacetyl-CoA + Water => Acetyl-CoA + 3-hydroxyadipyl-CoA  (cytosol)

Genes: 1221279.3.3181_10_13.peg, 1221279.3.877_9.peg, B776_RS0100620, B776_RS0106010, B776_RS0112805, B776_RS0109040, B776_RS0108530, B776_RS0109045, 1221279.3.1063_21.peg, 1221279.3.1601_21.peg, 1221279.3.2739_20.peg, 1221279.3.2894_16.peg, 1221279.3.3200_21.peg, 1221279.3.3481_21.peg, 1221279.3.654_21.peg, 1221279.3.966_21.peg, 1221279.3.982_21.peg, B776_RS0116370, B776_RS0118380, 1221279.3.3180_23_6.peg, B776_RS0109055, B776_RS0113200, 1221279.3.2444_1.peg, B776_RS0109190

Subsystem: Phenylalanine metabolism